Pathway: Microbial metabolism in diverse environments - Sphingobium sp. YBL2 (part 1 of 2)
KEGG pathway syb01120
Organism: Sphingobium sp. YBL2 (Prokaryotes > Bacteria > Alphaproteobacteria > Sphingobium)
Derived from the reference map by orthology, which does not show that the pathway is active here.
Only part of this genome's gene assignments is listed here.
Class: Pathway map

## Catechol meta-cleavage, catechol => acetyl-CoA / 4-methylcatechol => propanoyl-CoA (module M00569, complete in this genome)
Step 1: Catechol <=> 2-Hydroxymuconate semialdehyde. Catechol + Oxygen <=> 2-Hydroxymuconate semialdehyde (R00816, EC 1.13.11.2). Catalysed by catechol 2,3-dioxygenase: TZ53_09055, TZ53_23480.
Step 2: 2-Hydroxymuconate semialdehyde <=> 2-Hydroxymuconate. 2-Hydroxymuconate semialdehyde + NAD+ + H2O <=> 2-Hydroxymuconate + NADH + H+ (R02762, EC 1.2.1.85). Catalysed by aminomuconate-semialdehyde/2-hydroxymuconate-6-semialdehyde dehydrogenase: TZ53_09005, TZ53_23450.
Step 3: 2-Hydroxymuconate <=> gamma-Oxalocrotonate (R03966, EC 5.3.2.6). Catalysed by 4-oxalocrotonate tautomerase: TZ53_09020, TZ53_15925.
Step 4: gamma-Oxalocrotonate <=> 2-Hydroxy-2,4-pentadienoate. gamma-Oxalocrotonate <=> 2-Hydroxy-2,4-pentadienoate + CO2 (R02602, EC 4.1.1.77). Catalysed by 2-oxo-3-hexenedioate decarboxylase: TZ53_09015, TZ53_23460.
Step 5: 2-Hydroxy-2,4-pentadienoate <=> 4-Hydroxy-2-oxopentanoate. 2-Hydroxy-2,4-pentadienoate + H2O <=> 4-Hydroxy-2-oxopentanoate (R02601, EC 4.2.1.80). Catalysed by 2-oxopent-4-enoate/cis-2-oxohex-4-enoate hydratase: TZ53_09010, TZ53_23455.
Step 6: 4-Hydroxy-2-oxopentanoate <=> Pyruvate + Acetaldehyde. Acetaldehyde + Pyruvate <=> 4-Hydroxy-2-oxopentanoate (R00750, EC 4.1.3.39). Catalysed by 4-hydroxy 2-oxovalerate aldolase: TZ53_09335; 4-hydroxy-2-oxovalerate/4-hydroxy-2-oxohexanoate aldolase: TZ53_09030, TZ53_23475.
Step 7: Acetaldehyde <=> Acetyl-CoA. Acetaldehyde + CoA + NAD+ <=> Acetyl-CoA + NADH + H+ (R00228, EC 1.2.1.10). Catalysed by acetaldehyde dehydrogenase: TZ53_09340; acetaldehyde/propanal dehydrogenase: TZ53_09025, TZ53_23470.
Step 8: New starting compound: 4-Methylcatechol <=> 2-Hydroxy-5-methyl-cis,cis-muconic semialdehyde. 4-Methylcatechol + Oxygen <=> 2-Hydroxy-5-methyl-cis,cis-muconic semialdehyde (R05295, EC 1.13.11.2). Catalysed by catechol 2,3-dioxygenase: TZ53_09055, TZ53_23480.
Step 9: 2-Hydroxy-5-methyl-cis,cis-muconic semialdehyde <=> 2-Hydroxy-5-methyl-cis,cis-muconate. 2-Hydroxy-5-methyl-cis,cis-muconic semialdehyde + NAD+ + H2O <=> 2-Hydroxy-5-methyl-cis,cis-muconate + NADH + H+ (R05353, EC 1.2.1.85). Catalysed by aminomuconate-semialdehyde/2-hydroxymuconate-6-semialdehyde dehydrogenase: TZ53_09005, TZ53_23450.
Step 10: 2-Hydroxy-5-methyl-cis,cis-muconate <=> 2-Oxo-5-methyl-cis-muconate (R05389, EC 5.3.2.6). Catalysed by 4-oxalocrotonate tautomerase: TZ53_09020, TZ53_15925.
Step 11: 2-Oxo-5-methyl-cis-muconate <=> 2-Hydroxy-cis-hex-2,4-dienoate. 2-Oxo-5-methyl-cis-muconate <=> 2-Hydroxy-cis-hex-2,4-dienoate + CO2 (R05374, EC 4.1.1.77). Catalysed by 2-oxo-3-hexenedioate decarboxylase: TZ53_09015, TZ53_23460.
Step 12: 2-Hydroxy-cis-hex-2,4-dienoate <=> 4-Hydroxy-2-oxohexanoic acid. 2-Hydroxy-cis-hex-2,4-dienoate + H2O <=> 4-Hydroxy-2-oxohexanoic acid (R05864, EC 4.2.1.132). Catalysed by 2-oxopent-4-enoate/cis-2-oxohex-4-enoate hydratase: TZ53_09010, TZ53_23455.
Step 13: 4-Hydroxy-2-oxohexanoic acid <=> Pyruvate + Propanal. Propanal + Pyruvate <=> 4-Hydroxy-2-oxohexanoic acid (R05298, EC 4.1.3.43). Catalysed by 4-hydroxy-2-oxovalerate/4-hydroxy-2-oxohexanoate aldolase: TZ53_09030, TZ53_23475.
Step 14: Propanal <=> Propanoyl-CoA. Propanal + NAD+ + CoA <=> Propanoyl-CoA + NADH + H+ (R09097, EC 1.2.1.87). Catalysed by acetaldehyde/propanal dehydrogenase: TZ53_09025, TZ53_23470.

## Ectoine biosynthesis, aspartate => ectoine (module M00033, complete in this genome)
Step 1: L-Aspartate <=> 4-Phospho-L-aspartate. ATP + L-Aspartate <=> ADP + 4-Phospho-L-aspartate (R00480, EC 2.7.2.4). Catalysed by aspartate kinase: TZ53_00370.
Step 2: 4-Phospho-L-aspartate <=> L-Aspartate 4-semialdehyde. L-Aspartate 4-semialdehyde + Orthophosphate + NADP+ <=> 4-Phospho-L-aspartate + NADPH + H+ (R02291, EC 1.2.1.11). Catalysed by aspartate-semialdehyde dehydrogenase: TZ53_18940.
Step 3: L-Aspartate 4-semialdehyde <=> L-2,4-Diaminobutanoate. L-Glutamate + L-Aspartate 4-semialdehyde <=> 2-Oxoglutarate + L-2,4-Diaminobutanoate (R06977, EC 2.6.1.76). Catalysed by diaminobutyrate-2-oxoglutarate transaminase: TZ53_24900.
Step 4: L-2,4-Diaminobutanoate <=> N(gamma)-Acetyldiaminobutyrate. L-2,4-Diaminobutanoate + Acetyl-CoA <=> N(gamma)-Acetyldiaminobutyrate + CoA (R06978, EC 2.3.1.178). Catalysed by L-2,4-diaminobutyric acid acetyltransferase: TZ53_24905.
Step 5: N(gamma)-Acetyldiaminobutyrate <=> Ectoine. N(gamma)-Acetyldiaminobutyrate <=> H2O + Ectoine (R06979, EC 4.2.1.108). Catalysed by L-ectoine synthase: TZ53_24895.

## Pentose phosphate pathway, non-oxidative phase, fructose-6P => ribose-5P (module M00007, complete in this genome)
Step 1: D-Fructose 6-phosphate + D-Glyceraldehyde 3-phosphate <=> D-Erythrose 4-phosphate + D-Xylulose 5-phosphate (R01067, EC 2.2.1.1). Catalysed by transketolase: TZ53_20645.
Step 2: D-Erythrose 4-phosphate + D-Fructose 6-phosphate <=> Sedoheptulose 7-phosphate + D-Glyceraldehyde 3-phosphate. Sedoheptulose 7-phosphate + D-Glyceraldehyde 3-phosphate <=> D-Erythrose 4-phosphate + D-Fructose 6-phosphate (R08575, EC 2.2.1.2). Catalysed by transaldolase: TZ53_14715.
Step 3: Sedoheptulose 7-phosphate + D-Glyceraldehyde 3-phosphate <=> D-Ribose 5-phosphate + D-Xylulose 5-phosphate (R01641, EC 2.2.1.1). Catalysed by transketolase: TZ53_20645.
Step 4: D-Xylulose 5-phosphate <=> D-Ribulose 5-phosphate. D-Ribulose 5-phosphate <=> D-Xylulose 5-phosphate (R01529, EC 5.1.3.1). Catalysed by ribulose-phosphate 3-epimerase: TZ53_10315.
Step 5: D-Ribulose 5-phosphate <=> D-Ribose 5-phosphate. D-Ribose 5-phosphate <=> D-Ribulose 5-phosphate (R01056, EC 5.3.1.6). Catalysed by ribose 5-phosphate isomerase B: TZ53_17205.

## Entner-Doudoroff pathway, glucose-6P => glyceraldehyde-3P + pyruvate (module M00008, complete in this genome)
Step 1: beta-D-Glucose 6-phosphate <=> D-Glucono-1,5-lactone 6-phosphate. beta-D-Glucose 6-phosphate + NADP+ <=> D-Glucono-1,5-lactone 6-phosphate + NADPH + H+ (R02736, EC 1.1.1.363, 1.1.1.49). Catalysed by glucose-6-phosphate 1-dehydrogenase: TZ53_20005.
Step 2: D-Glucono-1,5-lactone 6-phosphate <=> 6-Phospho-D-gluconate. D-Glucono-1,5-lactone 6-phosphate + H2O <=> 6-Phospho-D-gluconate (R02035, EC 3.1.1.31). Catalysed by 6-phosphogluconolactonase: TZ53_19985.
Step 3: 6-Phospho-D-gluconate <=> 2-Dehydro-3-deoxy-6-phospho-D-gluconate. 6-Phospho-D-gluconate <=> 2-Dehydro-3-deoxy-6-phospho-D-gluconate + H2O (R02036, EC 4.2.1.12). Catalysed by phosphogluconate dehydratase: TZ53_20010.
Step 4: 2-Dehydro-3-deoxy-6-phospho-D-gluconate <=> D-Glyceraldehyde 3-phosphate + Pyruvate (R05605, EC 4.1.2.14). Catalysed by 2-dehydro-3-deoxyphosphogluconate aldolase / (4S)-4-hydroxy-2-oxoglutarate aldolase: TZ53_20020.

## Catechol ortho-cleavage, catechol => 3-oxoadipate (module M00568, complete in this genome)
Step 1: Catechol <=> cis,cis-Muconate. Catechol + Oxygen <=> cis,cis-Muconate (R00817, EC 1.13.11.1). Catalysed by catechol 1,2-dioxygenase: TZ53_07950.
Step 2: cis,cis-Muconate <=> (S)-5-Oxo-2,5-dihydrofuran-2-acetate (R06989, EC 5.5.1.1). Catalysed by muconate cycloisomerase: TZ53_07960.
Step 3: (S)-5-Oxo-2,5-dihydrofuran-2-acetate <=> 2-Oxo-2,3-dihydrofuran-5-acetate (R06990, EC 5.3.3.4). Catalysed by muconolactone D-isomerase: TZ53_07955.
Step 4: 2-Oxo-2,3-dihydrofuran-5-acetate <=> 3-Oxoadipate. 2-Oxo-2,3-dihydrofuran-5-acetate + H2O <=> 3-Oxoadipate (R02991, EC 3.1.1.24). Catalysed by 3-oxoadipate enol-lactonase: TZ53_07930.

## Assimilatory nitrate reduction, nitrate => ammonia (module M00531, complete in this genome)
Step 1: Nitrate <=> Nitrite. Nitrite + Acceptor + H2O <=> Nitrate + Reduced acceptor (R00798, EC 1.7.99.-). Catalysed by assimilatory nitrate reductase catalytic subunit: TZ53_01240.
Step 2: Nitrite <=> Ammonia. Ammonia + 3 NAD+ + 2 H2O <=> Nitrite + 3 NADH + 3 H+ (R00787, EC 1.7.1.4). Catalysed by nitrite reductase [NAD(P)H] small subunit: TZ53_01245; nitrite reductase [NAD(P)H] large subunit: TZ53_01250. Alternatively: Ammonia + 3 NADP+ + 2 H2O <=> Nitrite + 3 NADPH + 3 H+ (R00789, EC 1.7.1.4). Catalysed by nitrite reductase [NAD(P)H] small subunit: TZ53_01245; nitrite reductase [NAD(P)H] large subunit: TZ53_01250.

## CAM (Crassulacean acid metabolism), dark (module M00168, complete in this genome)
Step 1: Phosphoenolpyruvate + CO2 <=> Oxaloacetate. Orthophosphate + Oxaloacetate <=> H2O + Phosphoenolpyruvate + CO2 (R00345, EC 4.1.1.31). Catalysed by phosphoenolpyruvate carboxylase: TZ53_03165.
Step 2: Oxaloacetate <=> (S)-Malate. (S)-Malate + NAD+ <=> Oxaloacetate + NADH + H+ (R00342, EC 1.1.1.37). Catalysed by malate dehydrogenase: TZ53_14850.

## CAM (Crassulacean acid metabolism), light (module M00169, complete in this genome)
Step 1: (S)-Malate <=> Pyruvate + CO2. (S)-Malate + NADP+ <=> Pyruvate + CO2 + NADPH + H+ (R00216, EC 1.1.1.40). Catalysed by malate dehydrogenase (oxaloacetate-decarboxylating)(NADP+): TZ53_04420, TZ53_17290.
Step 2: Pyruvate <=> Phosphoenolpyruvate. ATP + Pyruvate + Orthophosphate <=> AMP + Phosphoenolpyruvate + Diphosphate (R00206, EC 2.7.9.1). Catalysed by pyruvate, orthophosphate dikinase: TZ53_19400.

## Reductive pentose phosphate cycle (Calvin cycle) (module M00165, partly present)
Step 1: CO2 + D-Ribulose 1,5-bisphosphate <=> 3-Phospho-D-glycerate. Reaction R00024.
Step 2: 3-Phospho-D-glycerate <=> 3-Phospho-D-glyceroyl phosphate. ATP + 3-Phospho-D-glycerate <=> ADP + 3-Phospho-D-glyceroyl phosphate (R01512, EC 2.7.2.3). Catalysed by phosphoglycerate kinase: pgk (TZ53_20635).
Step 3: 3-Phospho-D-glyceroyl phosphate <=> D-Glyceraldehyde 3-phosphate. D-Glyceraldehyde 3-phosphate + Orthophosphate + NAD+ <=> 3-Phospho-D-glyceroyl phosphate + NADH + H+ (R01061, EC 1.2.1.12). Catalysed by glyceraldehyde 3-phosphate dehydrogenase (phosphorylating): gapA (TZ53_20640).
Step 4: D-Glyceraldehyde 3-phosphate <=> Glycerone phosphate (R01015, EC 5.3.1.1). Catalysed by triosephosphate isomerase (TIM): TZ53_15895.
Step 5: D-Glyceraldehyde 3-phosphate + Glycerone phosphate <=> D-Fructose 1,6-bisphosphate. D-Fructose 1,6-bisphosphate <=> Glycerone phosphate + D-Glyceraldehyde 3-phosphate (R01068, EC 4.1.2.13). Catalysed by fructose-bisphosphate aldolase, class I: TZ53_20630.
Step 6: D-Fructose 1,6-bisphosphate <=> D-Fructose 6-phosphate. D-Fructose 1,6-bisphosphate + H2O <=> D-Fructose 6-phosphate + Orthophosphate (R00762, EC 3.1.3.11). Catalysed by fructose-1,6-bisphosphatase I: TZ53_21360; fructose-1,6-bisphosphatase II / sedoheptulose-1,7-bisphosphatase: glpX (TZ53_12640).
Step 7: D-Fructose 6-phosphate + D-Glyceraldehyde 3-phosphate <=> D-Erythrose 4-phosphate + D-Xylulose 5-phosphate. Reaction R01067 (TZ53_20645), as in step 1 of module M00007.
Step 8: D-Erythrose 4-phosphate + Glycerone phosphate <=> Sedoheptulose 1,7-bisphosphate. Sedoheptulose 1,7-bisphosphate <=> Glycerone phosphate + D-Erythrose 4-phosphate (R01829, EC 4.1.2.13). Catalysed by fructose-bisphosphate aldolase, class I: TZ53_20630.
Step 9: From the product of step 7: D-Erythrose 4-phosphate + D-Fructose 6-phosphate <=> Sedoheptulose 7-phosphate + D-Glyceraldehyde 3-phosphate. Reaction R08575 (TZ53_14715), as in step 2 of module M00007.
Step 10: From the product of step 8: Sedoheptulose 1,7-bisphosphate <=> Sedoheptulose 7-phosphate. Sedoheptulose 1,7-bisphosphate + H2O <=> Sedoheptulose 7-phosphate + Orthophosphate (R01845, EC 3.1.3.11, 3.1.3.37). Catalysed by fructose-1,6-bisphosphatase II / sedoheptulose-1,7-bisphosphatase: glpX.
Step 11: Sedoheptulose 7-phosphate + D-Glyceraldehyde 3-phosphate <=> D-Ribose 5-phosphate + D-Xylulose 5-phosphate. Reaction R01641 (TZ53_20645), as in step 3 of module M00007.
Step 12: D-Ribose 5-phosphate <=> D-Ribulose 5-phosphate. Reaction R01056 (TZ53_17205), as in step 5 of module M00007.
Step 13: From the product of step 11: D-Xylulose 5-phosphate <=> D-Ribulose 5-phosphate. Reaction R01529 (TZ53_10315), as in step 4 of module M00007.
Step 14: D-Ribulose 5-phosphate <=> D-Ribulose 1,5-bisphosphate. Reaction R01523.

## Pentose phosphate pathway (Pentose phosphate cycle) (module M00004, partly present)
Step 1: beta-D-Glucose 6-phosphate <=> D-Glucono-1,5-lactone 6-phosphate. Reaction R02736 (TZ53_20005), as in step 1 of module M00008. Alternatively: beta-D-Glucose 6-phosphate + NAD+ <=> D-Glucono-1,5-lactone 6-phosphate + NADH + H+ (R10907, EC 1.1.1.363). Catalysed by glucose-6-phosphate 1-dehydrogenase: TZ53_20005.
Step 2: D-Glucono-1,5-lactone 6-phosphate <=> 6-Phospho-D-gluconate. Reaction R02035 (TZ53_19985), as in step 2 of module M00008.
Step 3: 6-Phospho-D-gluconate <=> D-Ribulose 5-phosphate. Reaction R01528 or R10221.
Step 4: D-Ribulose 5-phosphate <=> D-Xylulose 5-phosphate. Reaction R01529 (TZ53_10315), as in step 4 of module M00007.
Step 5: From the product of step 3: D-Ribulose 5-phosphate <=> D-Ribose 5-phosphate. Reaction R01056 (TZ53_17205), as in step 5 of module M00007.
Step 6: D-Ribose 5-phosphate + D-Xylulose 5-phosphate <=> Sedoheptulose 7-phosphate + D-Glyceraldehyde 3-phosphate. Reaction R01641 (TZ53_20645), as in step 3 of module M00007.
Step 7: Sedoheptulose 7-phosphate + D-Glyceraldehyde 3-phosphate <=> D-Erythrose 4-phosphate + D-Fructose 6-phosphate. Reaction R08575 (TZ53_14715), as in step 2 of module M00007.
Step 8: D-Erythrose 4-phosphate + D-Xylulose 5-phosphate <=> D-Fructose 6-phosphate + D-Glyceraldehyde 3-phosphate. Reaction R01067 (TZ53_20645), as in step 1 of module M00007.
Step 9: D-Fructose 6-phosphate <=> alpha-D-Glucose 6-phosphate. alpha-D-Glucose 6-phosphate <=> D-Fructose 6-phosphate (R13199, EC 5.3.1.9). Catalysed by glucose-6-phosphate isomerase: TZ53_19060.
Step 10: alpha-D-Glucose 6-phosphate <=> beta-D-Glucose 6-phosphate (R02739, EC 5.3.1.9). Catalysed by glucose-6-phosphate isomerase: TZ53_19060.

## Reductive citrate cycle (Arnon-Buchanan cycle) (module M00173, partly present)
Step 1: Acetyl-CoA <=> Pyruvate. Reaction R01196 or R10866.
Step 2: Pyruvate <=> Phosphoenolpyruvate. Reaction R00206 (TZ53_19400), as in step 2 of module M00169.
Step 3: Phosphoenolpyruvate <=> Oxaloacetate. Reaction R00345 (TZ53_03165), as in step 1 of module M00168.
Step 4: Oxaloacetate <=> (S)-Malate. Reaction R00342 (TZ53_14850), as in step 2 of module M00168.
Step 5: (S)-Malate <=> Fumarate. (S)-Malate <=> Fumarate + H2O (R01082, EC 4.2.1.2). Catalysed by fumarate hydratase, class I: TZ53_02995; fumarate hydratase, class II: TZ53_15495.
Step 6: Fumarate <=> Succinate. Quinone + Succinate <=> Hydroquinone + Fumarate (R02164, EC 1.3.5.1). Catalysed by succinate dehydrogenase flavoprotein subunit: TZ53_22115; succinate dehydrogenase iron-sulfur subunit: TZ53_14835; succinate dehydrogenase cytochrome b subunit: TZ53_22125; succinate dehydrogenase membrane anchor subunit: TZ53_22120.
Step 7: Succinate <=> Succinyl-CoA. ATP + Succinate + CoA <=> ADP + Orthophosphate + Succinyl-CoA (R00405, EC 6.2.1.5). Catalysed by succinyl-CoA synthetase alpha subunit: TZ53_14855; succinyl-CoA synthetase beta subunit: sucC (TZ53_21280).
Step 8: Succinyl-CoA <=> 2-Oxoglutarate. Reaction R01197.
Step 9: 2-Oxoglutarate <=> Isocitrate. Isocitrate + NADP+ <=> 2-Oxoglutarate + CO2 + NADPH + H+ (R00267, EC 1.1.1.42). Catalysed by isocitrate dehydrogenase: TZ53_14925.
Step 10: Isocitrate <=> cis-Aconitate. Isocitrate <=> cis-Aconitate + H2O (R01900, EC 4.2.1.3). Catalysed by aconitate hydratase: TZ53_20350.
Step 11: cis-Aconitate <=> Citrate. Citrate <=> cis-Aconitate + H2O (R01325, EC 4.2.1.3). Catalysed by aconitate hydratase: TZ53_20350.
Step 12: Citrate <=> (3S)-Citryl-CoA. Reaction R01322.
Step 13: (3S)-Citryl-CoA <=> Oxaloacetate + Acetyl-CoA. Reaction R00354.

## Ethylmalonyl pathway (module M00373, partly present)
Step 1: Acetyl-CoA <=> Acetoacetyl-CoA. 2 Acetyl-CoA <=> CoA + Acetoacetyl-CoA (R00238, EC 2.3.1.16, 2.3.1.9). Catalysed by acetyl-CoA C-acetyltransferase: TZ53_00415, TZ53_00475, TZ53_04145, TZ53_05405, TZ53_06955, TZ53_07410, TZ53_08345, TZ53_08585, TZ53_09330, TZ53_11025, TZ53_17135, TZ53_18400, TZ53_18990, TZ53_19660, TZ53_19965.
Step 2: Acetoacetyl-CoA <=> (R)-3-Hydroxybutanoyl-CoA. (R)-3-Hydroxybutanoyl-CoA + NADP+ <=> Acetoacetyl-CoA + NADPH + H+ (R01977, EC 1.1.1.36). Catalysed by acetoacetyl-CoA reductase: TZ53_13740.
Step 3: (R)-3-Hydroxybutanoyl-CoA <=> Crotonoyl-CoA. Reaction R03027.
Step 4: Crotonoyl-CoA <=> (2S)-Ethylmalonyl-CoA. Reaction R09291.
Step 5: (2S)-Ethylmalonyl-CoA <=> (2R)-Ethylmalonyl-CoA (R09979, EC 5.1.99.1). Catalysed by methylmalonyl-CoA/ethylmalonyl-CoA epimerase: TZ53_05610, TZ53_18340, TZ53_19025.
Step 6: (2R)-Ethylmalonyl-CoA <=> (2S)-Methylsuccinyl-CoA. Reaction R09292.
Step 7: (2S)-Methylsuccinyl-CoA <=> 2-Methylfumaryl-CoA. (2S)-Methylsuccinyl-CoA + Electron-transferring flavoprotein <=> 2-Methylfumaryl-CoA + Reduced electron-transferring flavoprotein (R09293, EC 1.3.8.12). Catalysed by (2S)-methylsuccinyl-CoA dehydrogenase: TZ53_15780.
Step 8: 2-Methylfumaryl-CoA <=> L-erythro-3-Methylmalyl-CoA. Reaction R05076.
Step 9: L-erythro-3-Methylmalyl-CoA <=> Propanoyl-CoA + Glyoxylate. Reaction R00934.
Step 10: Glyoxylate <=> L-Malyl-CoA. Reaction R00473.
Step 11: L-Malyl-CoA <=> (S)-Malate. L-Malyl-CoA + H2O <=> (S)-Malate + CoA (R10612, EC 3.1.2.30). Catalysed by (3S)-malyl-CoA thioesterase: TZ53_00395.
Step 12: From the product of step 9: Propanoyl-CoA <=> (S)-Methylmalonyl-CoA. ATP + Propanoyl-CoA + HCO3- <=> ADP + Orthophosphate + (S)-Methylmalonyl-CoA (R01859, EC 6.4.1.3). Catalysed by propionyl-CoA carboxylase alpha subunit: TZ53_19010; propionyl-CoA carboxylase beta subunit: TZ53_19030.
Step 13: (S)-Methylmalonyl-CoA <=> (R)-Methylmalonyl-CoA. (R)-Methylmalonyl-CoA <=> (S)-Methylmalonyl-CoA (R02765, EC 5.1.99.1). Catalysed by methylmalonyl-CoA/ethylmalonyl-CoA epimerase: TZ53_05610, TZ53_18340, TZ53_19025.
Step 14: (R)-Methylmalonyl-CoA <=> Succinyl-CoA (R00833, EC 5.4.99.2). Catalysed by methylmalonyl-CoA mutase: TZ53_19020.

## F420 biosynthesis, archaea (module M00378, partly present)
Step 1: 5-Amino-6-(1-D-ribitylamino)uracil <=> 5-Amino-5-(4-hydroxybenzyl)-6-(D-ribitylimino)-5,6-dihydrouracil. 5-Amino-6-(1-D-ribitylamino)uracil + L-Tyrosine + S-Adenosyl-L-methionine <=> 5-Amino-5-(4-hydroxybenzyl)-6-(D-ribitylimino)-5,6-dihydrouracil + Iminoglycine + L-Methionine + 5'-Deoxyadenosine (R12161, EC 2.5.1.147). Catalysed by FO synthase: fbiC (TZ53_17125), fbiC (TZ53_18465).
Step 2: 5-Amino-5-(4-hydroxybenzyl)-6-(D-ribitylimino)-5,6-dihydrouracil <=> 7,8-Didemethyl-8-hydroxy-5-deazariboflavin. 5-Amino-5-(4-hydroxybenzyl)-6-(D-ribitylimino)-5,6-dihydrouracil + S-Adenosyl-L-methionine <=> 7,8-Didemethyl-8-hydroxy-5-deazariboflavin + Ammonia + L-Methionine + 5'-Deoxyadenosine (R12162, EC 4.3.1.32). Catalysed by FO synthase: fbiC.
Step 3: New starting compound: (2S)-2-Phospholactate <=> (2S)-Lactyl-2-diphospho-5'-guanosine. (2S)-2-Phospholactate + GTP <=> (2S)-Lactyl-2-diphospho-5'-guanosine + Diphosphate (R09397, EC 2.7.7.68). Catalysed by 2-phospho-L-lactate/phosphoenolpyruvate guanylyltransferase: TZ53_04415.
Step 4: (2S)-Lactyl-2-diphospho-5'-guanosine + 7,8-Didemethyl-8-hydroxy-5-deazariboflavin <=> Coenzyme F420-0. 7,8-Didemethyl-8-hydroxy-5-deazariboflavin + (2S)-Lactyl-2-diphospho-5'-guanosine <=> Coenzyme F420-0 + GMP (R09398, EC 2.7.8.28). Catalysed by LPPG:FO 2-phospho-L-lactate transferase: TZ53_04410.
Step 5: Coenzyme F420-0 <=> Coenzyme F420-1. Coenzyme F420-0 + GTP + L-Glutamate <=> Coenzyme F420-1 + GDP + Orthophosphate (R09399, EC 6.3.2.31). Catalysed by coenzyme F420-0:L-glutamate ligase / coenzyme F420-1:gamma-L-glutamate ligase: TZ53_04405.
Step 6: Coenzyme F420-1 <=> Coenzyme F420. Coenzyme F420-1 + GTP + L-Glutamate <=> Coenzyme F420 + GDP + Orthophosphate (R09400, EC 6.3.2.34). Catalysed by coenzyme F420-0:L-glutamate ligase / coenzyme F420-1:gamma-L-glutamate ligase: TZ53_04405.

## Assimilatory sulfate reduction, sulfate => H2S (module M00176, partly present)
Step 1: Sulfate <=> Adenylyl sulfate. ATP + Sulfate <=> Diphosphate + Adenylyl sulfate (R00529, EC 2.7.7.4). Catalysed by bifunctional enzyme CysN/CysC: TZ53_07910; sulfate adenylyltransferase subunit 2: TZ53_07905.
Step 2: Adenylyl sulfate <=> 3'-Phosphoadenylyl sulfate. ATP + Adenylyl sulfate <=> ADP + 3'-Phosphoadenylyl sulfate (R00509, EC 2.7.1.25). Catalysed by bifunctional enzyme CysN/CysC: TZ53_07910.
Step 3: 3'-Phosphoadenylyl sulfate <=> Sulfite. Thioredoxin + 3'-Phosphoadenylyl sulfate <=> Thioredoxin disulfide + Sulfite + Adenosine 3',5'-bisphosphate (R02021, EC 1.8.4.8). Catalysed by phosphoadenosine phosphosulfate reductase: TZ53_15725.
Step 4: Sulfite <=> Hydrogen sulfide. Hydrogen sulfide + 3 NADP+ + 3 H2O <=> Sulfite + 3 NADPH + 3 H+ (R00858, EC 1.8.1.2). Catalysed by sulfite reductase (NADPH) hemoprotein beta-component: TZ53_15735, TZ53_24475.

## Galacturonate degradation, bacteria, galacturonate => pyruvate + glyceraldehyde-3P (module M00631, partly present)
Step 1: D-Galacturonate <=> D-Tagaturonate (R01983, EC 5.3.1.12). Catalysed by glucuronate isomerase: TZ53_07025.
Step 2: D-Tagaturonate <=> D-Altronate. Reaction R02555.
Step 3: D-Altronate <=> 2-Dehydro-3-deoxy-D-gluconate. Reaction R01540.
Step 4: 2-Dehydro-3-deoxy-D-gluconate <=> 2-Dehydro-3-deoxy-6-phospho-D-gluconate. ATP + 2-Dehydro-3-deoxy-D-gluconate <=> ADP + 2-Dehydro-3-deoxy-6-phospho-D-gluconate (R01541, EC 2.7.1.45). Catalysed by 2-dehydro-3-deoxygluconokinase: TZ53_20105.
Step 5: 2-Dehydro-3-deoxy-6-phospho-D-gluconate <=> Pyruvate + D-Glyceraldehyde 3-phosphate. Reaction R05605 (TZ53_20020), as in step 4 of module M00008.

## Dimethylsulfoniopropionate (DMSP) degradation, demethylation pathway, DMSP => methanethiol (module M00990, partly present)
Step 1: S,S-Dimethyl-beta-propiothetin <=> 3-(Methylthio)propanoate. Reaction R10333.
Step 2: 3-(Methylthio)propanoate <=> 3-(Methylthio)propanoyl-CoA. ATP + 3-(Methylthio)propanoate + CoA <=> AMP + Diphosphate + 3-(Methylthio)propanoyl-CoA (R10820, EC 6.2.1.44). Catalysed by 3-(methylthio)propionyl---CoA ligase: TZ53_06405.
Step 3: 3-(Methylthio)propanoyl-CoA <=> 3-(Methylthio)acryloyl-CoA. 3-(Methylthio)propanoyl-CoA + Acceptor <=> 3-(Methylthio)acryloyl-CoA + Reduced acceptor (R11130, EC 1.3.99.41). Catalysed by 3-(methylsulfanyl)propanoyl-CoA dehydrogenase: TZ53_09320, TZ53_13590.
Step 4: 3-(Methylthio)acryloyl-CoA <=> Methanethiol + Acetaldehyde. Reaction R10936.

## Further reactions
Acetyl-CoA <=> Malonyl-CoA. ATP + Acetyl-CoA + HCO3- <=> ADP + Orthophosphate + Malonyl-CoA (R00742, EC 6.4.1.2). Catalysed by acetyl-CoA carboxylase, biotin carboxylase subunit: TZ53_11785; acetyl-CoA carboxylase carboxyl transferase subunit alpha: TZ53_15030; acetyl-CoA carboxylase carboxyl transferase subunit beta: TZ53_17410; acetyl-CoA carboxylase biotin carboxyl carrier protein: TZ53_11790.
3-Hydroxypropionyl-CoA <=> Propenoyl-CoA. 3-Hydroxypropionyl-CoA <=> Propenoyl-CoA + H2O (R03045, EC 4.2.1.17). Catalysed by enoyl-CoA hydratase: TZ53_19940; 3-hydroxyacyl-CoA dehydrogenase / enoyl-CoA hydratase / 3-hydroxybutyryl-CoA epimerase: TZ53_18405, TZ53_19970.
2-Methylfumaryl-CoA <=> 3-Methylfumaryl-CoA (R09283, EC 5.4.1.3). Catalysed by 2-methylfumaryl-CoA isomerase: TZ53_19645.
3-Methylfumaryl-CoA <=> (3S)-Citramalyl-CoA. 3-Methylfumaryl-CoA + H2O <=> (3S)-Citramalyl-CoA (R09282, EC 4.2.1.153). Catalysed by 3-methylfumaryl-CoA hydratase: TZ53_19650.
Crotonoyl-CoA <=> (S)-3-Hydroxybutanoyl-CoA. (S)-3-Hydroxybutanoyl-CoA <=> Crotonoyl-CoA + H2O (R03026, EC 4.2.1.17). Catalysed by enoyl-CoA hydratase: TZ53_19940; 3-hydroxyacyl-CoA dehydrogenase / enoyl-CoA hydratase / 3-hydroxybutyryl-CoA epimerase: TZ53_18405, TZ53_19970.
(S)-3-Hydroxybutanoyl-CoA <=> Acetoacetyl-CoA. (S)-3-Hydroxybutanoyl-CoA + NAD+ <=> Acetoacetyl-CoA + NADH + H+ (R01975, EC 1.1.1.35). Catalysed by 3-hydroxyacyl-CoA dehydrogenase / enoyl-CoA hydratase / 3-hydroxybutyryl-CoA epimerase: TZ53_18405, TZ53_19970; 3-hydroxyacyl-CoA dehydrogenase: TZ53_04205, TZ53_05545, TZ53_07420, TZ53_09325, TZ53_17085.
Oxaloacetate + Acetyl-CoA <=> Citrate. Citrate + CoA <=> Acetyl-CoA + H2O + Oxaloacetate (R00351, EC 2.3.3.1). Catalysed by citrate synthase: TZ53_14080, gltA (TZ53_15170).
Isocitrate <=> Oxalosuccinate. Isocitrate + NADP+ <=> Oxalosuccinate + NADPH + H+ (R01899, EC 1.1.1.42). Catalysed by isocitrate dehydrogenase: TZ53_14925.
Oxalosuccinate <=> 2-Oxoglutarate. Oxalosuccinate <=> 2-Oxoglutarate + CO2 (R00268, EC 1.1.1.42). Catalysed by isocitrate dehydrogenase: TZ53_14925.
2-Oxoglutarate <=> L-Glutamate. L-Glutamate + NADP+ + H2O <=> 2-Oxoglutarate + Ammonia + NADPH + H+ (R00248, EC 1.4.1.13, 1.4.1.4). Catalysed by glutamate dehydrogenase (NADP+): TZ53_23830; glutamate synthase (NADPH) large chain: TZ53_10740; glutamate synthase (NADPH) small chain: TZ53_10750.
5-Oxopentanoate <=> Glutarate. 5-Oxopentanoate + NAD+ + H2O <=> Glutarate + NADH + H+ (R02401, EC 1.2.1.20). Catalysed by succinate-semialdehyde dehydrogenase / glutarate-semialdehyde dehydrogenase: gabD (TZ53_01810), gabD (TZ53_05110), TZ53_07605.
Glutarate <=> Glutaryl-CoA. Glutarate + Succinyl-CoA <=> Glutaryl-CoA + Succinate (R13035, EC 2.8.3.-). Catalysed by glutaryl-CoA transferase: TZ53_15795.
Glycine <=> L-Serine. 5,10-Methylenetetrahydrofolate + Glycine + H2O <=> Tetrahydrofolate + L-Serine (R00945, EC 2.1.2.1). Catalysed by glycine hydroxymethyltransferase: glyA (TZ53_17200).
Hydroxypyruvate <=> D-Glycerate. D-Glycerate + NAD+ <=> Hydroxypyruvate + NADH + H+ (R01388, EC 1.1.1.26, 1.1.1.81). Catalysed by glyoxylate reductase: TZ53_20405; glyoxylate/hydroxypyruvate reductase: TZ53_01705, TZ53_01930.
2-Phospho-D-glycerate <=> Phosphoenolpyruvate. 2-Phospho-D-glycerate <=> Phosphoenolpyruvate + H2O (R00658, EC 4.2.1.11). Catalysed by enolase 1/2/3: eno (TZ53_16790).
trans-Cinnamate <=> cis-3-(3-Carboxyethenyl)-3,5-cyclohexadiene-1,2-diol. trans-Cinnamate + Oxygen + NADH + H+ <=> cis-3-(3-Carboxyethenyl)-3,5-cyclohexadiene-1,2-diol + NAD+ (R06783, EC 1.14.12.19). Catalysed by 3-phenylpropionate/trans-cinnamate dioxygenase ferredoxin reductase component: TZ53_00150, TZ53_08020.
cis-3-(3-Carboxyethenyl)-3,5-cyclohexadiene-1,2-diol <=> trans-2,3-Dihydroxycinnamate. cis-3-(3-Carboxyethenyl)-3,5-cyclohexadiene-1,2-diol + NAD+ <=> trans-2,3-Dihydroxycinnamate + NADH + H+ (R06785, EC 1.3.1.87). Catalysed by 2,3-dihydroxy-2,3-dihydrophenylpropionate dehydrogenase: TZ53_25060.
2-(1,2-Epoxy-1,2-dihydrophenyl)acetyl-CoA <=> 2-Oxepin-2(3H)-ylideneacetyl-CoA (R09837, EC 5.3.3.18). Catalysed by 2-(1,2-epoxy-1,2-dihydrophenyl)acetyl-CoA isomerase: TZ53_04080, TZ53_05410, TZ53_07505, TZ53_17025.
3-Oxo-5,6-dehydrosuberyl-CoA <=> 5-Carboxy-2-pentenoyl-CoA. 3-Oxo-5,6-dehydrosuberyl-CoA + CoA <=> 5-Carboxy-2-pentenoyl-CoA + Acetyl-CoA (R09839, EC 2.3.1.223). Catalysed by 2-(1,2-epoxy-1,2-dihydrophenyl)acetyl-CoA isomerase: TZ53_04080, TZ53_05410, TZ53_07505, TZ53_17025.
5-Carboxy-2-pentenoyl-CoA <=> (3S)-3-Hydroxyadipyl-CoA. 5-Carboxy-2-pentenoyl-CoA + H2O <=> (3S)-3-Hydroxyadipyl-CoA (R06942, EC 4.2.1.17). Catalysed by enoyl-CoA hydratase: TZ53_19940; 3-hydroxyacyl-CoA dehydrogenase / enoyl-CoA hydratase / 3-hydroxybutyryl-CoA epimerase: TZ53_18405, TZ53_19970.
(3S)-3-Hydroxyadipyl-CoA <=> 3-Oxoadipyl-CoA. (3S)-3-Hydroxyadipyl-CoA + NAD+ <=> 3-Oxoadipyl-CoA + NADH + H+ (R06941, EC 1.1.1.157, 1.1.1.35). Catalysed by 3-hydroxybutyryl-CoA dehydrogenase: TZ53_03430; 3-hydroxyacyl-CoA dehydrogenase / enoyl-CoA hydratase / 3-hydroxybutyryl-CoA epimerase: TZ53_18405, TZ53_19970.
3-Oxoadipyl-CoA <=> Succinyl-CoA. Succinyl-CoA + Acetyl-CoA <=> CoA + 3-Oxoadipyl-CoA (R00829, EC 2.3.1.16, 2.3.1.174). Catalysed by acetyl-CoA acyltransferase: TZ53_07410, TZ53_08585, TZ53_11025, TZ53_17135; 3-oxoadipyl-CoA thiolase: TZ53_07935.
5,10-Methylenetetrahydromethanopterin <=> 5-Methyl-5,6,7,8-tetrahydromethanopterin. 5,10-Methylenetetrahydromethanopterin + Reduced coenzyme F420 <=> 5-Methyl-5,6,7,8-tetrahydromethanopterin + Coenzyme F420 (R04464, EC 1.5.98.2). Catalysed by 5,10-methylenetetrahydromethanopterin reductase: TZ53_18460.
Acetate <=> Acetyl-CoA. ATP + Acetate + CoA <=> AMP + Diphosphate + Acetyl-CoA (R00235, EC 6.2.1.1). Catalysed by acetyl-CoA synthetase: TZ53_03290, TZ53_08505, TZ53_08800.
10-Formyltetrahydrofolate <=> 5,10-Methenyltetrahydrofolate. 5,10-Methenyltetrahydrofolate + H2O <=> 10-Formyltetrahydrofolate + H+ (R01655, EC 3.5.4.9). Catalysed by methylenetetrahydrofolate dehydrogenase (NADP+) / methenyltetrahydrofolate cyclohydrolase: TZ53_12030.
5,10-Methenyltetrahydrofolate <=> 5,10-Methylenetetrahydrofolate. 5,10-Methylenetetrahydrofolate + NADP+ <=> 5,10-Methenyltetrahydrofolate + NADPH (R01220, EC 1.5.1.5). Catalysed by methylenetetrahydrofolate dehydrogenase (NADP+) / methenyltetrahydrofolate cyclohydrolase: TZ53_12030.
5,10-Methylenetetrahydrofolate <=> 5-Methyltetrahydrofolate. 5-Methyltetrahydrofolate + NAD+ <=> 5,10-Methylenetetrahydrofolate + NADH + H+ (R07168, EC 1.5.1.54). Catalysed by methylenetetrahydrofolate reductase (NADH): TZ53_01505.
(2R)-3-Sulfolactate <=> 3-Sulfopyruvate. (2R)-3-Sulfolactate + NAD+ <=> 3-Sulfopyruvate + NADH + H+ (R07136, EC 1.1.1.37). Catalysed by malate dehydrogenase: TZ53_14850.
2-Hydroxycyclohexane-1-carbonyl-CoA <=> 2-Oxocyclohexane-1-carbonyl-CoA. 2-Hydroxycyclohexane-1-carbonyl-CoA + NAD+ <=> 2-Oxocyclohexane-1-carbonyl-CoA + NADH + H+ (R05582, EC 1.1.1.-). Catalysed by 2-hydroxycyclohexanecarboxyl-CoA dehydrogenase: TZ53_18330.
3-Oxopropanoate <=> Acetyl-CoA. 3-Oxopropanoate + CoA + NAD+ <=> Acetyl-CoA + CO2 + NADH + H+ (R00705, EC 1.2.1.18, 1.2.1.27). Catalysed by malonate-semialdehyde dehydrogenase (acetylating) / methylmalonate-semialdehyde dehydrogenase: TZ53_08030.
3-Oxopropanoate <=> Acetyl-CoA. 3-Oxopropanoate + CoA + NADP+ <=> Acetyl-CoA + CO2 + NADPH + H+ (R00706, EC 1.2.1.18). Catalysed by malonate-semialdehyde dehydrogenase (acetylating) / methylmalonate-semialdehyde dehydrogenase: TZ53_08030.
Oxaloacetate <=> Phosphoenolpyruvate. ATP + Oxaloacetate <=> ADP + Phosphoenolpyruvate + CO2 (R00341, EC 4.1.1.49). Catalysed by phosphoenolpyruvate carboxykinase (ATP): TZ53_21910, TZ53_23990.
Benzene <=> Phenol. Benzene + Oxygen + NADH + H+ <=> Phenol + NAD+ + H2O (R10042, EC 1.14.13.244). Catalysed by phenol/toluene 2-monooxygenase (NADH) P3/A3: TZ53_09080; phenol/toluene 2-monooxygenase (NADH) P1/A1: TZ53_09070; phenol/toluene 2-monooxygenase (NADH) P2/A2: TZ53_09075; phenol/toluene 2-monooxygenase (NADH) P4/A4: TZ53_09085; phenol/toluene 2-monooxygenase (NADH) P5/A5: TZ53_09090.
Phenol <=> Catechol. Phenol + Oxygen + NADH + H+ <=> Catechol + NAD+ + H2O (R10043, EC 1.14.13.244). Catalysed by phenol/toluene 2-monooxygenase (NADH) P3/A3: TZ53_09080; phenol/toluene 2-monooxygenase (NADH) P1/A1: TZ53_09070; phenol/toluene 2-monooxygenase (NADH) P2/A2: TZ53_09075; phenol/toluene 2-monooxygenase (NADH) P4/A4: TZ53_09085; phenol/toluene 2-monooxygenase (NADH) P5/A5: TZ53_09090.
(Z)-But-2-ene-1,2,3-tricarboxylate <=> (2S,3R)-3-Hydroxybutane-1,2,3-tricarboxylate. (2S,3R)-3-Hydroxybutane-1,2,3-tricarboxylate <=> (Z)-But-2-ene-1,2,3-tricarboxylate + H2O (R04425, EC 4.2.1.99). Catalysed by aconitate hydratase A / 2-methylisocitrate dehydratase: TZ53_20350.
Acetaldehyde <=> Acetate. Acetaldehyde + NAD+ + H2O <=> Acetate + NADH + H+ (R00710, EC 1.2.1.3). Catalysed by aldehyde dehydrogenase (NAD+): TZ53_01910, TZ53_05665, TZ53_11105, TZ53_18010, TZ53_19615.
Acetaldehyde <=> Acetate. Acetaldehyde + NADP+ + H2O <=> Acetate + NADPH + H+ (R00711, EC 1.2.1.-). Catalysed by aldehyde dehydrogenase: TZ53_08375, TZ53_23265.
Glycolate <=> Glyoxylate. Glycolate + NADP+ <=> Glyoxylate + NADPH + H+ (R00465, EC 1.1.1.79). Catalysed by glyoxylate/hydroxypyruvate reductase: TZ53_01705, TZ53_01930.
Glycolate <=> Glyoxylate. Glycolate + NAD+ <=> Glyoxylate + NADH + H+ (R00717, EC 1.1.1.26). Catalysed by glyoxylate reductase: TZ53_20405.
Succinate <=> Succinyl-CoA. Succinyl-CoA + Acetate <=> Acetyl-CoA + Succinate (R10343, EC 2.8.3.18). Catalysed by succinyl-CoA:acetate CoA-transferase: TZ53_10880.
Fumarate + Acetoacetate <=> 4-Fumarylacetoacetate. Acetoacetate + Fumarate <=> 4-Fumarylacetoacetate + H2O (R01364, EC 3.7.1.2). Catalysed by fumarylacetoacetase: TZ53_09240.
(S)-Malate <=> Glyoxylate. (S)-Malate + CoA <=> Acetyl-CoA + H2O + Glyoxylate (R00472, EC 2.3.3.9). Catalysed by malate synthase: TZ53_17300.
Pyruvate <=> Phosphoenolpyruvate. ATP + Pyruvate <=> ADP + Phosphoenolpyruvate (R00200, EC 2.7.1.40). Catalysed by pyruvate kinase: TZ53_03135.
Phosphoenolpyruvate <=> Enolpyruvoyl-2-diphospho-5'-guanosine. Phosphoenolpyruvate + GTP <=> Enolpyruvoyl-2-diphospho-5'-guanosine + Diphosphate (R12646, EC 2.7.7.105). Catalysed by 2-phospho-L-lactate/phosphoenolpyruvate guanylyltransferase: TZ53_04415.
Enolpyruvoyl-2-diphospho-5'-guanosine + 7,8-Didemethyl-8-hydroxy-5-deazariboflavin <=> Dehydro coenzyme F420-0. Enolpyruvoyl-2-diphospho-5'-guanosine + 7,8-Didemethyl-8-hydroxy-5-deazariboflavin <=> GMP + Dehydro coenzyme F420-0 (R12648, EC 2.7.8.28). Catalysed by LPPG:FO 2-phospho-L-lactate transferase: TZ53_04410.
